Pathway: Microbial metabolism in diverse environments - Umezawaea sp. Da 62-37 (part 2 of 3)
KEGG pathway ume01120
Organism: Umezawaea sp. Da 62-37 (Prokaryotes > Bacteria > Actinomycetota > Umezawaea)
The steps and any description are KEGG's general ones. This genome's genes are matched to them by orthology.

## Further reactions
  (2S)-Ethylmalonyl-CoA <=> (2R)-Ethylmalonyl-CoA (R09979, EC 5.1.99.1). Catalysed by methylmalonyl-CoA/ethylmalonyl-CoA epimerase: mce.
  (2R)-Ethylmalonyl-CoA <=> (2S)-Methylsuccinyl-CoA (R09292, EC 5.4.99.63). Catalysed by ethylmalonyl-CoA mutase: RM788_18105.
  L-Lysine <=> D-Lysine (R00460, EC 5.1.1.10). Catalysed by amino-acid racemase: RM788_51540.
  Glycine <=> L-Serine. 5,10-Methylenetetrahydrofolate + Glycine + H2O <=> Tetrahydrofolate + L-Serine (R00945, EC 2.1.2.1). Catalysed by glycine hydroxymethyltransferase: glyA (RM788_15255), glyA (RM788_42140).
  D-Glycerate <=> 2-Phospho-D-glycerate. D-Glycerate + ATP <=> 2-Phospho-D-glycerate + ADP (R08572, EC 2.7.1.165). Catalysed by glycerate 2-kinase: RM788_16880, RM788_35880.
  2-Phospho-D-glycerate <=> Phosphoenolpyruvate. 2-Phospho-D-glycerate <=> Phosphoenolpyruvate + H2O (R00658, EC 4.2.1.11). Catalysed by enolase 1/2/3: eno (RM788_29290).
  p-Tolualdehyde <=> Toluate. p-Tolualdehyde + NADP+ + H2O <=> Toluate + NADPH + H+ (R05289, EC 1.2.1.28). Catalysed by benzaldehyde dehydrogenase (NAD): RM788_12290.
  2-Methylbenzaldehyde <=> o-Toluate. 2-Methylbenzaldehyde + NADP+ + H2O <=> o-Toluate + NADPH + H+ (R05663, EC 1.2.1.28). Catalysed by benzaldehyde dehydrogenase (NAD): RM788_12290.
  3-Methylbenzaldehyde <=> m-Methylbenzoate. 3-Methylbenzaldehyde + NADP+ + H2O <=> m-Methylbenzoate + NADPH + H+ (R05664, EC 1.2.1.28). Catalysed by benzaldehyde dehydrogenase (NAD): RM788_12290.
  Acetate <=> Acetyl phosphate. ATP + Acetate <=> ADP + Acetyl phosphate (R00315, EC 2.7.2.1). Catalysed by acetate kinase: RM788_03830.
  Acetate <=> Acetyl-CoA. ATP + Acetate + CoA <=> AMP + Diphosphate + Acetyl-CoA (R00235, EC 6.2.1.1). Catalysed by acetyl-CoA synthetase: acs (RM788_26690).
  10-Formyltetrahydrofolate <=> 5,10-Methenyltetrahydrofolate. 5,10-Methenyltetrahydrofolate + H2O <=> 10-Formyltetrahydrofolate + H+ (R01655, EC 3.5.4.9). Catalysed by methylenetetrahydrofolate dehydrogenase (NADP+) / methenyltetrahydrofolate cyclohydrolase: RM788_12670, RM788_21545.
  5,10-Methenyltetrahydrofolate <=> 5,10-Methylenetetrahydrofolate. 5,10-Methylenetetrahydrofolate + NADP+ <=> 5,10-Methenyltetrahydrofolate + NADPH (R01220, EC 1.5.1.5). Catalysed by methylenetetrahydrofolate dehydrogenase (NADP+) / methenyltetrahydrofolate cyclohydrolase: RM788_12670, RM788_21545.
  5,10-Methylenetetrahydrofolate <=> 5-Methyltetrahydrofolate. 5-Methyltetrahydrofolate + NAD+ <=> 5,10-Methylenetetrahydrofolate + NADH + H+ (R07168, EC 1.5.1.54). Catalysed by methylenetetrahydrofolate reductase (NADH): RM788_36120.
  Cadaverine <=> 5-Aminopentanal. Cadaverine + 2-Oxoglutarate <=> 5-Aminopentanal + L-Glutamate (R12214, EC 2.6.1.82). Catalysed by putrescine aminotransferase: RM788_02320, RM788_45230.
  Nicotinate <=> 6-Hydroxynicotinate. Nicotinate + H2O + 2 Ferricytochrome <=> 6-Hydroxynicotinate + 2 Ferrocytochrome + 2 H+ (R09473, EC 1.17.2.1). Catalysed by nicotinate dehydrogenase subunit A: RM788_06490; nicotinate dehydrogenase subunit B: RM788_06485.
  Maleic acid <=> Fumarate (R01087, EC 5.2.1.1). Catalysed by maleate isomerase: RM788_50230, RM788_51340.
  (2R)-O-Phospho-3-sulfolactate <=> (2R)-3-Sulfolactate. (2R)-O-Phospho-3-sulfolactate + H2O <=> (2R)-3-Sulfolactate + Orthophosphate (R05789, EC 3.1.3.71). Catalysed by 2-phosphosulfolactate phosphatase: RM788_34245.
  (2R)-3-Sulfolactate <=> 3-Sulfopyruvate. (2R)-3-Sulfolactate + NAD+ <=> 3-Sulfopyruvate + NADH + H+ (R07136, EC 1.1.1.37). Catalysed by malate dehydrogenase: RM788_21490.
  D-Galactonate <=> 2-Dehydro-3-deoxy-D-galactonate. D-Galactonate <=> 2-Dehydro-3-deoxy-D-galactonate + H2O (R03033, EC 4.2.1.6). Catalysed by galactonate dehydratase: RM788_02730.
  D-Glyceraldehyde <=> D-Glycerate. D-Glyceraldehyde + H2O + Oxidized ferredoxin <=> D-Glycerate + H+ + Reduced ferredoxin (R08571, EC 1.2.7.5). Catalysed by aldehyde:ferredoxin oxidoreductase: RM788_31435.
  p-Cumate <=> cis-2,3-Dihydroxy-2,3-dihydro-p-cumate. p-Cumate + Oxygen + NADH + H+ <=> cis-2,3-Dihydroxy-2,3-dihydro-p-cumate + NAD+ (R05247, EC 1.14.12.25). Catalysed by p-cumate 2,3-dioxygenase subunit alpha: RM788_02670; p-cumate 2,3-dioxygenase subunit beta: RM788_02665.
  Cyclohexane-1-carboxylate <=> Cyclohexane-1-carbonyl-CoA. Cyclohexane-1-carboxylate + CoA + ATP <=> Cyclohexane-1-carbonyl-CoA + AMP + Diphosphate (R05620, EC 6.2.1.-). Catalysed by cyclohexanecarboxylate-CoA ligase: RM788_12030.
  2-Hydroxycyclohexane-1-carbonyl-CoA <=> 2-Oxocyclohexane-1-carbonyl-CoA. 2-Hydroxycyclohexane-1-carbonyl-CoA + NAD+ <=> 2-Oxocyclohexane-1-carbonyl-CoA + NADH + H+ (R05582, EC 1.1.1.-). Catalysed by 2-hydroxycyclohexanecarboxyl-CoA dehydrogenase: RM788_37720.
  L-Ribulose 5-phosphate <=> D-Xylulose 5-phosphate (R05850, EC 5.1.3.4). Catalysed by L-ribulose-5-phosphate 4-epimerase: RM788_11435.
  2-Dehydro-3-deoxy-D-gluconate <=> 2-Dehydro-3-deoxy-6-phospho-D-gluconate. ATP + 2-Dehydro-3-deoxy-D-gluconate <=> ADP + 2-Dehydro-3-deoxy-6-phospho-D-gluconate (R01541, EC 2.7.1.45). Catalysed by 2-dehydro-3-deoxygluconokinase: RM788_14480, RM788_19710.
  3-Oxopropanoate <=> Acetyl-CoA. 3-Oxopropanoate + CoA + NAD+ <=> Acetyl-CoA + CO2 + NADH + H+ (R00705, EC 1.2.1.18, 1.2.1.27). Catalysed by malonate-semialdehyde dehydrogenase (acetylating) / methylmalonate-semialdehyde dehydrogenase: RM788_11030, RM788_23730.
  3-Oxopropanoate <=> Acetyl-CoA. 3-Oxopropanoate + CoA + NADP+ <=> Acetyl-CoA + CO2 + NADPH + H+ (R00706, EC 1.2.1.18). Catalysed by malonate-semialdehyde dehydrogenase (acetylating) / methylmalonate-semialdehyde dehydrogenase: RM788_11030, RM788_23730.
  D-Fructose 6-phosphate <=> D-Fructose 1,6-bisphosphate. ATP + D-Fructose 6-phosphate <=> ADP + D-Fructose 1,6-bisphosphate (R00756, EC 2.7.1.11). Catalysed by ATP-dependent phosphofructokinase / diphosphate-dependent phosphofructokinase: RM788_36065.
  Benzaldehyde <=> Benzoate. Benzaldehyde + NAD+ + H2O <=> Benzoate + NADH + H+ (R01419, EC 1.2.1.28). Catalysed by benzaldehyde dehydrogenase (NAD): RM788_12290.
  4,5-Dihydroxyphthalate <=> 3,4-Dihydroxybenzoate. 4,5-Dihydroxyphthalate <=> 3,4-Dihydroxybenzoate + CO2 (R01635, EC 4.1.1.55). Catalysed by 4,5-dihydroxyphthalate decarboxylase: RM788_52270.
  Thiosulfate <=> Tetrathionate. 2 Thiosulfate + Decylubiquinone <=> Tetrathionate + Decylubiquinol (R07177, EC 1.8.5.2). Catalysed by thiosulfate dehydrogenase (quinone) large subunit: RM788_04020, RM788_10250, RM788_42760.
  (Z)-But-2-ene-1,2,3-tricarboxylate <=> (2S,3R)-3-Hydroxybutane-1,2,3-tricarboxylate. (2S,3R)-3-Hydroxybutane-1,2,3-tricarboxylate <=> (Z)-But-2-ene-1,2,3-tricarboxylate + H2O (R04425, EC 4.2.1.99). Catalysed by aconitate hydratase A / 2-methylisocitrate dehydratase: RM788_10760.
  Acetaldehyde <=> Acetate. Acetaldehyde + NAD+ + H2O <=> Acetate + NADH + H+ (R00710, EC 1.2.1.3). Catalysed by aldehyde dehydrogenase (NAD+): RM788_21165.
  Acetate <=> Acetyl-CoA. ATP + Acetate + CoA <=> ADP + Acetyl-CoA + Orthophosphate (R00229, EC 6.2.1.13). Catalysed by acetate---CoA ligase (ADP-forming): RM788_08135.
  Acetaldehyde <=> Acetate. Acetaldehyde + NADP+ + H2O <=> Acetate + NADPH + H+ (R00711, EC 1.2.1.5, 1.2.1.-). Catalysed by aldehyde dehydrogenase (NAD(P)+): RM788_45195; aldehyde dehydrogenase: adh (RM788_32220).
  Glycolate <=> Glyoxylate. Glycolate + Oxygen <=> Glyoxylate + Hydrogen peroxide (R00475, EC 1.1.3.15). Catalysed by glycolate dehydrogenase FAD-linked subunit: RM788_06990, RM788_08485, RM788_24185.
  Glycolate <=> Glyoxylate. Glycolate + Acceptor <=> Glyoxylate + Reduced acceptor (R00476, EC 1.1.99.14). Catalysed by glycolate dehydrogenase FAD-linked subunit: RM788_06990, RM788_08485, RM788_24185.
  Succinate + 2-Hydroxy-2,4-pentadienoate <=> 2-Hydroxy-6-oxonona-2,4-diene-1,9-dioate. 2-Hydroxy-2,4-pentadienoate + Succinate <=> 2-Hydroxy-6-oxonona-2,4-diene-1,9-dioate + H2O (R02603, EC 3.7.1.14). Catalysed by 2-hydroxy-6-oxonona-2,4-dienedioate hydrolase: RM788_13215.
  Fumarate + Acetoacetate <=> 4-Fumarylacetoacetate. Acetoacetate + Fumarate <=> 4-Fumarylacetoacetate + H2O (R01364, EC 3.7.1.2). Catalysed by fumarylacetoacetase: RM788_25765.
  (S)-Malate <=> Glyoxylate. (S)-Malate + CoA <=> Acetyl-CoA + H2O + Glyoxylate (R00472, EC 2.3.3.9). Catalysed by malate synthase: aceB (RM788_16920).
  Pyruvate <=> Phosphoenolpyruvate. ATP + Pyruvate <=> ADP + Phosphoenolpyruvate (R00200, EC 2.7.1.40). Catalysed by pyruvate kinase: pyk (RM788_15450).
  Phosphoenolpyruvate <=> Enolpyruvoyl-2-diphospho-5'-guanosine. Phosphoenolpyruvate + GTP <=> Enolpyruvoyl-2-diphospho-5'-guanosine + Diphosphate (R12646, EC 2.7.7.105). Catalysed by 2-phospho-L-lactate/phosphoenolpyruvate guanylyltransferase: cofC.
  Enolpyruvoyl-2-diphospho-5'-guanosine + 7,8-Didemethyl-8-hydroxy-5-deazariboflavin <=> Dehydro coenzyme F420-0. Enolpyruvoyl-2-diphospho-5'-guanosine + 7,8-Didemethyl-8-hydroxy-5-deazariboflavin <=> GMP + Dehydro coenzyme F420-0 (R12648, EC 2.7.8.28). Catalysed by LPPG:FO 2-phospho-L-lactate transferase: cofD.
  Dehydro coenzyme F420-0 <=> Coenzyme F420-0. Coenzyme F420-0 + FMN <=> Dehydro coenzyme F420-0 + Reduced FMN (R12720, EC 1.3.8.17). Catalysed by dehydro coenzyme F420 reductase / coenzyme F420-0:L-glutamate ligase / coenzyme F420-1:gamma-L-glutamate ligase: RM788_20705.
  Pyruvate <=> Acetyl-CoA. Pyruvate + CoA + NAD+ <=> Acetyl-CoA + CO2 + NADH + H+ (R00209, EC 1.2.1.104). Catalysed by pyruvate dehydrogenase E1 component: RM788_33120, aceE (RM788_35475); dihydrolipoyl dehydrogenase: lpdA (RM788_18255), lpdA (RM788_35825); pyruvate dehydrogenase E2 component (dihydrolipoyllysine-residue acetyltransferase): sucB (RM788_35820).
  Pyruvate <=> Acetyl-CoA. Acetyl-CoA + Formate <=> CoA + Pyruvate (R00212, EC 2.3.1.54). Catalysed by formate C-acetyltransferase: pflB (RM788_42510).
  Pyruvate + Succinate semialdehyde <=> 2,4-Dihydroxyhept-2-enedioate. Succinate semialdehyde + Pyruvate <=> 2,4-Dihydroxyhept-2-enedioate (R01647, EC 4.1.2.52). Catalysed by 4-hydroxy-2-oxoheptanedioate aldolase: RM788_01165, RM788_11860, RM788_32765.
  Succinate semialdehyde <=> Succinate. Succinate semialdehyde + NAD+ + H2O <=> Succinate + NADH + H+ (R00713, EC 1.2.1.16). Catalysed by succinate-semialdehyde dehydrogenase / glutarate-semialdehyde dehydrogenase: RM788_01765, RM788_47245.
  Succinate semialdehyde <=> Succinate. Succinate semialdehyde + NADP+ + H2O <=> Succinate + NADPH + H+ (R00714, EC 1.2.1.16, 1.2.1.79). Catalysed by succinate-semialdehyde dehydrogenase / glutarate-semialdehyde dehydrogenase: RM788_01765, RM788_47245.
  (S)-3-Hydroxybutanoyl-CoA <=> Acetoacetyl-CoA. (S)-3-Hydroxybutanoyl-CoA + NADP+ <=> Acetoacetyl-CoA + NADPH + H+ (R01976, EC 1.1.1.157). Catalysed by 3-hydroxybutyryl-CoA dehydrogenase: RM788_11170, RM788_18010, RM788_28620, RM788_44930.
  4-Methylcatechol <=> 3-Methyl-cis,cis-hexadienedioate. 4-Methylcatechol + Oxygen <=> 3-Methyl-cis,cis-hexadienedioate (R05299, EC 1.13.11.1). Catalysed by catechol 1,2-dioxygenase: RM788_46705.
  Oxaloacetate <=> Phosphoenolpyruvate. GTP + Oxaloacetate <=> GDP + Phosphoenolpyruvate + CO2 (R00431, EC 4.1.1.32). Catalysed by phosphoenolpyruvate carboxykinase (GTP): RM788_24600, RM788_43010.
  Oxaloacetate <=> Phosphoenolpyruvate. ITP + Oxaloacetate <=> IDP + Phosphoenolpyruvate + CO2 (R00726, EC 4.1.1.32). Catalysed by phosphoenolpyruvate carboxykinase (GTP): RM788_24600, RM788_43010.
  Adipate semialdehyde <=> Adipate. Adipate semialdehyde + NADP+ + H2O <=> Adipate + NADPH + H+ (R05099, EC 1.2.1.4). Catalysed by NADP-dependent aldehyde dehydrogenase: RM788_36595.
  L-Glutamate <=> L-Glutamine. 2 L-Glutamate + NADP+ <=> L-Glutamine + 2-Oxoglutarate + NADPH + H+ (R00114, EC 1.4.1.13). Catalysed by glutamate synthase (NADPH) large chain: gltB; glutamate synthase (NADPH) small chain: RM788_10100, RM788_15470.
  L-Glutamate <=> 2-Oxoglutarate. L-Glutamate + NAD+ + H2O <=> 2-Oxoglutarate + Ammonia + NADH + H+ (R00243, EC 1.4.1.2, 1.4.1.3). Catalysed by glutamate dehydrogenase (NAD(P)+): RM788_15090; glutamate dehydrogenase: RM788_34155.
  2-Oxoglutarate <=> Succinyl-CoA. 2-Oxoglutarate + CoA + NAD+ <=> Succinyl-CoA + CO2 + NADH + H+ (R08549, EC 1.2.1.105). Catalysed by dihydrolipoyl dehydrogenase: lpdA; multifunctional 2-oxoglutarate metabolism enzyme: RM788_20230.
  4-Aminobutanoate <=> Succinate semialdehyde. 4-Aminobutanoate + 2-Oxoglutarate <=> Succinate semialdehyde + L-Glutamate (R01648, EC 2.6.1.19). Catalysed by 4-aminobutyrate aminotransferase: RM788_11035; 4-aminobutyrate aminotransferase / (S)-3-amino-2-methylpropionate transaminase / 5-aminovalerate transaminase: gabT.
  L-Glutamate <=> L-Glutamyl-tRNA(Glu). tRNA(Glu) + L-Glutamate + ATP <=> L-Glutamyl-tRNA(Glu) + Diphosphate + AMP (R05578, EC 6.1.1.17). Catalysed by glutamyl-tRNA synthetase: gltX (RM788_17285), RM788_48110.
  L-Glutamyl-tRNA(Glu) <=> (S)-4-Amino-5-oxopentanoate. L-Glutamyl-tRNA(Glu) + NADPH + H+ <=> (S)-4-Amino-5-oxopentanoate + tRNA(Glu) + NADP+ (R04109, EC 1.2.1.70). Catalysed by glutamyl-tRNA reductase: RM788_23005.
  (S)-4-Amino-5-oxopentanoate <=> 5-Aminolevulinate. 5-Aminolevulinate <=> (S)-4-Amino-5-oxopentanoate (R02272, EC 5.4.3.8). Catalysed by glutamate-1-semialdehyde 2,1-aminomutase: hemL (RM788_22945).
  5-Aminolevulinate <=> Porphobilinogen. 2 5-Aminolevulinate <=> Porphobilinogen + 2 H2O (R00036, EC 4.2.1.24). Catalysed by porphobilinogen synthase: hemB (RM788_22990).
  Porphobilinogen <=> Hydroxymethylbilane. 4 Porphobilinogen + H2O <=> Hydroxymethylbilane + 4 Ammonia (R00084, EC 2.5.1.61). Catalysed by hydroxymethylbilane synthase: hemC (RM788_23000).
  Hydroxymethylbilane <=> Uroporphyrinogen III. Hydroxymethylbilane <=> Uroporphyrinogen III + H2O (R03165, EC 4.2.1.75). Catalysed by uroporphyrinogen-III synthase: RM788_30315; uroporphyrinogen III methyltransferase / synthase: RM788_22995.
  Uroporphyrinogen III <=> Precorrin 2. 2 S-Adenosyl-L-methionine + Uroporphyrinogen III <=> 2 S-Adenosyl-L-homocysteine + Precorrin 2 (R03194, EC 2.1.1.107). Catalysed by uroporphyrin-III C-methyltransferase / precorrin-2 dehydrogenase / sirohydrochlorin ferrochelatase: cobA (RM788_16345); uroporphyrinogen III methyltransferase / synthase: RM788_22995.
  Precorrin 2 <=> Sirohydrochlorin. Precorrin 2 + NAD+ <=> Sirohydrochlorin + NADH + H+ (R03947, EC 1.3.1.76). Catalysed by uroporphyrin-III C-methyltransferase / precorrin-2 dehydrogenase / sirohydrochlorin ferrochelatase: cobA.
  3-Phospho-D-glycerate <=> 3-Phosphonooxypyruvate. 3-Phospho-D-glycerate + NAD+ <=> 3-Phosphonooxypyruvate + NADH + H+ (R01513, EC 1.1.1.95). Catalysed by D-3-phosphoglycerate dehydrogenase / 2-oxoglutarate reductase: serA (RM788_17340).
  D-Fructose 6-phosphate <=> D-Erythrose 4-phosphate. D-Fructose 6-phosphate + Orthophosphate <=> Acetyl phosphate + D-Erythrose 4-phosphate + H2O (R00761, EC 4.1.2.22). Catalysed by xylulose-5-phosphate/fructose-6-phosphate phosphoketolase: RM788_03835.
  D-Fructose 6-phosphate <=> D-Fructose 1,6-bisphosphate. Diphosphate + D-Fructose 6-phosphate <=> Orthophosphate + D-Fructose 1,6-bisphosphate (R00764, EC 2.7.1.90). Catalysed by ATP-dependent phosphofructokinase / diphosphate-dependent phosphofructokinase: RM788_36065.
  D-Ribose 5-phosphate <=> 5-Phospho-alpha-D-ribose 1-diphosphate. ATP + D-Ribose 5-phosphate <=> AMP + 5-Phospho-alpha-D-ribose 1-diphosphate (R01049, EC 2.7.6.1). Catalysed by ribose-phosphate pyrophosphokinase: RM788_12565, RM788_29150.
  Hydrogen sulfide + O-Acetyl-L-serine <=> Acetate + L-Cysteine. O-Acetyl-L-serine + Hydrogen sulfide <=> L-Cysteine + Acetate (R00897, EC 2.5.1.47). Catalysed by cysteine synthase: RM788_11570, RM788_22880.
  L-Serine <=> 5,10-Methylenetetrahydromethanopterin. L-Serine + 5,6,7,8-Tetrahydromethanopterin <=> 5,10-Methylenetetrahydromethanopterin + Glycine + H2O (R09099, EC 2.1.2.1). Catalysed by glycine hydroxymethyltransferase: glyA.
  2-Phospho-D-glycerate <=> 3-Phospho-D-glycerate (R01518, EC 5.4.2.11). Catalysed by 2,3-bisphosphoglycerate-dependent phosphoglycerate mutase: RM788_23135, RM788_36555; 2,3-bisphosphoglycerate-dependent phosphoglycerate mutase: RM788_00155, RM788_52650.
  alpha-D-Glucose 6-phosphate <=> beta-D-Fructose 6-phosphate (R02740, EC 5.3.1.9). Catalysed by glucose-6-phosphate isomerase: RM788_39750.
  Homogentisate <=> 4-Maleylacetoacetate. Homogentisate + Oxygen <=> 4-Maleylacetoacetate (R02519, EC 1.13.11.5). Catalysed by homogentisate 1,2-dioxygenase: RM788_25755.
  Maleylpyruvate <=> 3-Fumarylpyruvate (R03868, EC 5.2.1.4). Catalysed by maleylpyruvate isomerase: RM788_36430.
  4-Hydroxybenzoate <=> Phenol. 4-Hydroxybenzoate <=> Phenol + CO2 (R01238, EC 4.1.1.61). Catalysed by flavin prenyltransferase: RM788_38690.
  3,4-Dihydroxybenzoate <=> 3-Carboxy-cis,cis-muconate. 3,4-Dihydroxybenzoate + Oxygen <=> 3-Carboxy-cis,cis-muconate (R01631, EC 1.13.11.3). Catalysed by protocatechuate 3,4-dioxygenase, alpha subunit: pcaG (RM788_40345); protocatechuate 3,4-dioxygenase, beta subunit: pcaH (RM788_40340).
  p-Benzoquinone <=> 4-Nitrophenol. p-Benzoquinone + Nitrite + NADP+ + H2O <=> 4-Nitrophenol + Oxygen + NADPH + H+ (R05258, EC 1.14.13.167). Catalysed by 4-nitrocatechol/4-nitrophenol 4-monooxygenase: RM788_45540.
  4-Hydroxybenzoate <=> 3,4-Dihydroxybenzoate. 4-Hydroxybenzoate + Oxygen + NADPH + H+ <=> 3,4-Dihydroxybenzoate + NADP+ + H2O (R01298, EC 1.14.13.2). Catalysed by p-hydroxybenzoate 3-monooxygenase: RM788_02215, RM788_14160, RM788_18160, RM788_51000.
  3-Hydroxybenzoate <=> 2,5-Dihydroxybenzoate. 3-Hydroxybenzoate + Oxygen + NADH + H+ <=> 2,5-Dihydroxybenzoate + NAD+ + H2O (R02589, EC 1.14.13.24). Catalysed by 3-hydroxybenzoate 6-monooxygenase: RM788_10275.
  2,3-Dihydroxytoluene <=> 2-Hydroxy-6-keto-2,4-heptadienoate. 2,3-Dihydroxytoluene + Oxygen <=> 2-Hydroxy-6-keto-2,4-heptadienoate (R04089, EC 1.13.11.2). Catalysed by catechol 2,3-dioxygenase: RM788_47170.
  3-Hydroxybenzaldehyde <=> 3-Hydroxybenzoate. 3-Hydroxybenzaldehyde + NAD+ + H2O <=> 3-Hydroxybenzoate + NADH + H+ (R07667, EC 1.2.1.28). Catalysed by benzaldehyde dehydrogenase (NAD): RM788_12290.
  4-Hydroxybenzaldehyde <=> 4-Hydroxybenzoate. 4-Hydroxybenzaldehyde + NAD+ + H2O <=> 4-Hydroxybenzoate + NADH + H+ (R01293, EC 1.2.1.28). Catalysed by benzaldehyde dehydrogenase (NAD): RM788_12290.
  D-Gluconic acid <=> 6-Phospho-D-gluconate. ATP + D-Gluconic acid <=> ADP + 6-Phospho-D-gluconate (R01737, EC 2.7.1.12). Catalysed by gluconokinase: RM788_26460.
  2-Dehydro-3-deoxy-D-gluconate <=> (4S)-4,6-Dihydroxy-2,5-dioxohexanoate. 2-Dehydro-3-deoxy-D-gluconate + NAD+ <=> (4S)-4,6-Dihydroxy-2,5-dioxohexanoate + NADH + H+ (R01542, EC 1.1.1.127). Catalysed by 2-dehydro-3-deoxy-D-gluconate 5-dehydrogenase: RM788_26845.
  L-Aspartate 4-semialdehyde <=> (2S,4S)-4-Hydroxy-2,3,4,5-tetrahydrodipicolinate. L-Aspartate 4-semialdehyde + Pyruvate <=> (2S,4S)-4-Hydroxy-2,3,4,5-tetrahydrodipicolinate + H2O (R10147, EC 4.3.3.7). Catalysed by 4-hydroxy-tetrahydrodipicolinate synthase: dapA (RM788_16110), RM788_46090, RM788_47255, dapA (RM788_50875).
  3-Hydroxypimeloyl-CoA <=> 3-Oxopimeloyl-CoA. 3-Hydroxypimeloyl-CoA + NAD+ <=> 3-Oxopimeloyl-CoA + NADH + H+ (R05305, EC 1.1.1.35). Catalysed by 3-hydroxyacyl-CoA dehydrogenase / enoyl-CoA hydratase / 3-hydroxybutyryl-CoA epimerase: RM788_15300.
  3-Oxopimeloyl-CoA <=> Glutaryl-CoA. 3-Oxopimeloyl-CoA + CoA <=> Glutaryl-CoA + Acetyl-CoA (R05586, EC 2.3.1.16). Catalysed by acetyl-CoA acyltransferase: RM788_37155.
  Xanthine <=> Urate. Xanthine + NAD+ + H2O <=> Urate + NADH + H+ (R02103, EC 1.17.1.4). Catalysed by xanthine dehydrogenase YagR molybdenum-binding subunit: RM788_00765, RM788_03050, RM788_38505; xanthine dehydrogenase YagS FAD-binding subunit: RM788_00760, RM788_03055, RM788_38510; xanthine dehydrogenase YagT iron-sulfur-binding subunit: RM788_00755, RM788_03060, RM788_38515.
  Urate <=> 5-Hydroxyisourate. Urate + Oxygen + H2O <=> 5-Hydroxyisourate + Hydrogen peroxide (R02106, EC 1.7.3.3). Catalysed by urate oxidase: pucL (RM788_16905).
  5-Hydroxyisourate <=> 5-Hydroxy-2-oxo-4-ureido-2,5-dihydro-1H-imidazole-5-carboxylate. 5-Hydroxyisourate + H2O <=> 5-Hydroxy-2-oxo-4-ureido-2,5-dihydro-1H-imidazole-5-carboxylate (R06601, EC 3.5.2.17). Catalysed by 5-hydroxyisourate hydrolase: uraH (RM788_11235).
  5-Hydroxy-2-oxo-4-ureido-2,5-dihydro-1H-imidazole-5-carboxylate <=> (S)-Allantoin. 5-Hydroxy-2-oxo-4-ureido-2,5-dihydro-1H-imidazole-5-carboxylate <=> (S)-Allantoin + CO2 (R06604, EC 4.1.1.97). Catalysed by 2-oxo-4-hydroxy-4-carboxy-5-ureidoimidazoline decarboxylase: uraD (RM788_16900).
  (S)-Allantoin <=> Allantoate. (S)-Allantoin + H2O <=> Allantoate (R02425, EC 3.5.2.5). Catalysed by allantoinase: allB (RM788_16875).
  Allantoate <=> (S)-Ureidoglycolate + Urea. Allantoate + H2O <=> (S)-Ureidoglycolate + Urea (R02422, EC 3.5.3.4). Catalysed by allantoicase: alc (RM788_16870).
  Urea <=> HCO3- + Ammonia. Urea + 2 H2O <=> HCO3- + 2 Ammonia (R13420, EC 3.5.1.5). Catalysed by urease subunit beta: RM788_28065; urease subunit gamma: RM788_28060.
  Ammonia <=> L-Glutamine. ATP + L-Glutamate + Ammonia <=> ADP + Orthophosphate + L-Glutamine (R00253, EC 6.3.1.2). Catalysed by glutamine synthetase: RM788_01875, RM788_07205, RM788_11160, RM788_30650, glnA (RM788_30730).
  (S)-Allantoin <=> (R)(-)-Allantoin (R03925, EC 5.1.99.3). Catalysed by allantoin racemase: RM788_06600, RM788_14565.
  1,3,7-Trimethyluric acid <=> 3,6,8-Trimethylallantoin. 1,3,7-Trimethyluric acid + Oxygen + 2 H2O <=> 3,6,8-Trimethylallantoin + CO2 + Hydrogen peroxide (R07981, EC 1.7.3.3). Catalysed by urate oxidase: pucL.
  Acrylic acid <=> Propenoyl-CoA. Acetyl-CoA + Acrylic acid <=> Acetate + Propenoyl-CoA (R05509, EC 2.8.3.12). Catalysed by glutaconate CoA-transferase, subunit A: RM788_40330; glutaconate CoA-transferase, subunit B: RM788_40335.
  Acrylic acid <=> Acrylamide. Acrylic acid + Ammonia <=> Acrylamide + H2O (R05551, EC 3.5.1.4). Catalysed by amidase: RM788_00485, RM788_41640, RM788_47020.
  Acrylamide <=> Acrylonitrile. Acrylamide <=> Acrylonitrile + H2O (R05379, EC 4.2.1.84). Catalysed by nitrile hydratase subunit alpha: nthA (RM788_09775).
  O-Succinyl-L-homoserine + Hydrogen sulfide <=> L-Homocysteine + Succinate (R01288, EC 2.5.1.48). Catalysed by cystathionine gamma-synthase: RM788_01900, RM788_29460.
  Anthranilate <=> Anthraniloyl-CoA. ATP + Anthranilate + CoA <=> AMP + Diphosphate + Anthraniloyl-CoA (R00982, EC 6.2.1.32). Catalysed by 2-aminobenzoate-CoA ligase: RM788_05880.
  Thiosulfate <=> Sulfite. Thiosulfate + Cyanide ion <=> Sulfite + Thiocyanate (R01931, EC 2.8.1.1). Catalysed by thiosulfate/3-mercaptopyruvate sulfurtransferase: RM788_06985, RM788_23590, RM788_36505.
  Parapyruvate <=> Pyruvate. Parapyruvate <=> 2 Pyruvate (R00008, EC 4.1.3.17). Catalysed by 4-hydroxy-4-methyl-2-oxoglutarate aldolase: RM788_49940.
  Carbamoyl phosphate <=> Ammonia + CO2. ATP + Ammonia + HCO3- <=> ADP + Carbamoyl phosphate + H2O (R00150, EC 2.7.2.2). Catalysed by carbamate kinase: RM788_03895, RM788_42620.
  D-Glucose 1-phosphate <=> UDP-glucose. UTP + D-Glucose 1-phosphate <=> Diphosphate + UDP-glucose (R00289, EC 2.7.7.9). Catalysed by UTP--glucose-1-phosphate uridylyltransferase: RM788_28760, RM788_42355.
  UDP-glucose <=> UDP-glucuronate. UDP-glucose + H2O + 2 NAD+ <=> UDP-glucuronate + 2 NADH + 2 H+ (R00286, EC 1.1.1.22). Catalysed by UDPglucose 6-dehydrogenase: RM788_13000.
  4-Carboxy-4-hydroxy-2-oxoadipate <=> Pyruvate + Oxaloacetate. 4-Carboxy-4-hydroxy-2-oxoadipate <=> Oxaloacetate + Pyruvate (R00350, EC 4.1.3.17). Catalysed by 4-hydroxy-4-methyl-2-oxoglutarate aldolase: RM788_49940.
  O-Phospho-L-serine <=> L-Serine. O-Phospho-L-serine + H2O <=> L-Serine + Orthophosphate (R00582, EC 3.1.3.3). Catalysed by phosphoserine phosphatase: serB (RM788_31565).
  Ethanol <=> Acetaldehyde. Ethanol + NADP+ <=> Acetaldehyde + NADPH + H+ (R00746, EC 1.1.1.2). Catalysed by alcohol/geraniol dehydrogenase (NADP+): RM788_00910; alcohol dehydrogenase (NADP+): RM788_04575.
  Ethanol <=> Acetaldehyde. Ethanol + NAD+ <=> Acetaldehyde + NADH + H+ (R00754, EC 1.1.1.1). Catalysed by alcohol dehydrogenase: RM788_03105; alcohol dehydrogenase, propanol-preferring: RM788_31195.
  D-Fructose 1-phosphate <=> Glycerone phosphate. D-Fructose 1-phosphate <=> Glycerone phosphate + D-Glyceraldehyde (R02568, EC 4.1.2.13). Catalysed by fructose-bisphosphate aldolase, class II: RM788_08360, fbaA.
  alpha-D-Glucose <=> beta-D-Glucose (R01602, EC 5.1.3.3). Catalysed by aldose 1-epimerase: RM788_28150.
  D-Glucono-1,5-lactone <=> D-Gluconic acid. D-Glucono-1,5-lactone + H2O <=> D-Gluconic acid (R01519, EC 3.1.1.17). Catalysed by gluconolactonase: RM788_03440.
